Oxford Tomato Core Model (cropsinsilico/ODE_FBA_Photosynthesis2021): colanic acid building blocks biosynthesis
Organism: an organism or community that the file does not name
4 reactions.

reaction | equation | compartment | EC | gene rule | PMID
MANNPISOM_RXN_c: MANNPISOM-RXN:Mannose-6-phosphate isomerase | FRUCTOSE-6P ⇌ MANNOSE-6P | cytoplasm | 5.3.1.8 | - | -
2.7.7.13_RXN_c: 2.7.7.13-RXN:Mannose-1-phosphate guanylyltransferase | 0.65 GTP + MANNOSE-1P + 0.35 aGTP + H+ → GDP-MANNOSE + 0.35 aPPI + 0.65 PPi | cytoplasm | 2.7.7.13 | - | -
GLUC1PURIDYLTRANS_RXN_c: GLUC1PURIDYLTRANS-RXN:UTP--glucose-1-phosphate uridylyltransferase | 0.85 H+ + GLC-1-P + 0.5 aUTP + 0.5 UTP ⇌ 0.35 aPPI + 0.65 PPi + UDP_GLUCOSE | cytoplasm | 2.7.7.9 | - | -
UGD_RXN_c: UGD-RXN:NIL | H2O + UDP_GLUCOSE + 2 NAD → UDP-GLUCURONATE + 2 NADH + 3 H+ | cytoplasm | 1.1.1.22 | - | -